Purine and Pyrimidine Biosynthesis in Bifidobacterium longum
Subsystem of Bifidobacterium longum longum ATCC 55813 (cgj-tang/MAMBO_MCMC_run), a genome-scale metabolic model of Bifidobacterium longum. It holds 22 reactions and 31 genes.
The model file names no subsystems; reactions are grouped by the subsystem or pathway that their identifiers have in BiGG, VMH, KEGG or MetaCyc, so a group may be only a fragment of its pathway.

- L-aspartate(1-) + GTP + IMP -> N6-(1,2-Dicarboxyethyl)-AMP + GDP + 2 proton + hydrogenphosphate in the cytosol. adenylosuccinate synthase (EC 6.3.4.4), encoded by 548480.3.peg.1478 [g41].
- N6-(1,2-Dicarboxyethyl)-AMP <-> AMP + Fumarate in the cytosol. adenylsuccinate lyase (EC 4.3.2.2), encoded by 548480.3.peg.819 [g40].
- (S)-2-[5-Amino-1-(5-phospho-D-ribosyl)imidazole-4-carboxamido]succinate <-> 5-Amino-1-(5-Phospho-D-ribosyl)imidazole-4-carboxamide + Fumarate in the cytosol. adenylosuccinate lyase (EC 4.3.2.2), encoded by 548480.3.peg.819 [g40].
- 10-Formyltetrahydrofolate + 5-Amino-1-(5-Phospho-D-ribosyl)imidazole-4-carboxamide <-> 5-Formamido-1-(5-phospho-D-ribosyl)imidazole-4-carboxamide + 5,6,7,8-Tetrahydrofolate in the cytosol. phosphoribosylaminoimidazolecarboxamide formyltransferase (EC 2.1.2.3), encoded by 548480.3.peg.1189 [g50].
- Water + IMP <-> 5-Formamido-1-(5-phospho-D-ribosyl)imidazole-4-carboxamide in the cytosol. IMP cyclohydrolase (EC 3.5.4.10), encoded by 548480.3.peg.1189 [g50].
- (S)-dihydroorotate + Fumarate -> Orotate + Succinate in the cytosol. Fumarate dependent DHORD (EC 1.3.98.1), encoded by 548480.3.peg.1077 [g165] or 548480.3.peg.300 [g166].
- L-aspartate(1-) + Carbamoyl phosphate -> N-Carbamoyl-L-aspartate + proton + hydrogenphosphate in the cytosol. aspartate carbamoyltransferase (EC 2.1.3.2), encoded by 548480.3.peg.1115 [g97].
- (S)-dihydroorotate + Water <-> N-Carbamoyl-L-aspartate + proton in the cytosol. dihydroorotase (EC 3.5.2.3), encoded by 548480.3.peg.1117 [g167].
- ATP + L-glutamine + Water + UTP -> ADP + CTP + L-glutamate(1-) + 2 proton + hydrogenphosphate in the cytosol. CTP synthase (glutamine) (EC 6.3.4.2), encoded by 548480.3.peg.340 [g136].
- (S)-dihydroorotate + Ubiquinone-8 -> Orotate + Ubiquinol-8 in the cytosol. dihydoorotic acid dehydrogenase (quinone8) (EC 1.3.5.2), encoded by 0000000.0.peg.1077 [g159] or (0000000.0.peg.1119 [g160] and 0000000.0.peg.1120 [g161]) or 0000000.0.peg.300 [g162].
- (S)-dihydroorotate + Menaquinone 8 -> Menaquinol 8 + Orotate in the cytosol. dihydroorotic acid (menaquinone-8) (EC 1.3.5.2), encoded by 548480.3.peg.1119 [g163] and 548480.3.peg.1120 [g164].
- (S)-dihydroorotate + O2 -> Hydrogen peroxide + Orotate in the cytosol. (S)-Dihydroorotateoxygen oxidoreductase (EC 1.3.3.1), encoded by 0000000.0.peg.1077 [g159] or (0000000.0.peg.1119 [g160] and 0000000.0.peg.1120 [g161]) or 0000000.0.peg.300 [g162].
- ATP + Formate + N1-(5-Phospho-D-ribosyl)glycinamide -> ADP + N2-Formyl-N1-(5-phospho-D-ribosyl)glycinamide + proton + hydrogenphosphate in the cytosol. GAR transformylase-T (EC 2.1.2.-), encoded by 0000000.0.peg.181 [g219].
- ATP + N2-Formyl-N1-(5-phospho-D-ribosyl)glycinamide + L-glutamine + Water -> ADP + 2-(Formamido)-N1-(5-phospho-D-ribosyl)acetamidine + L-glutamate(1-) + proton + hydrogenphosphate in the cytosol. phosphoribosylformylglycinamidine synthase (EC 1.1.1.21), encoded by 548480.3.peg.184 [g377].
- ATP + 2-(Formamido)-N1-(5-phospho-D-ribosyl)acetamidine -> ADP + 5-amino-1-(5-phospho-D-ribosyl)imidazole + 2 proton + hydrogenphosphate in the cytosol. phosphoribosylaminoimidazole synthase (EC 6.3.3.1), encoded by 548480.3.peg.200 [g373].
- L-glutamine + Water + 5-Phospho-alpha-D-ribose 1-diphosphate -> L-glutamate(1-) + Diphosphate + 5-Phospho-beta-D-ribosylamine in the cytosol. glutamine phosphoribosyldiphosphate amidotransferase (EC 2.4.2.14), encoded by 548480.3.peg.199 [g237].
- Water + IMP + Nicotinamide adenine dinucleotide -> proton + Nicotinamide adenine dinucleotide - reduced + Xanthosine 5'-phosphate in the cytosol. IMP dehydrogenase (EC 1.1.1.205), encoded by 548480.3.peg.1247 [g276] or 548480.3.peg.730 [g277].
- ATP + L-glutamine + Water + Xanthosine 5'-phosphate -> AMP + L-glutamate(1-) + GMP + 2 proton + Diphosphate in the cytosol. GMP synthase (EC 6.3.5.2), encoded by 548480.3.peg.1850 [g243] or 548480.3.peg.435 [g244].
- dATP + GMP <-> dADP + GDP in the cytosol. guanylate kinase (GMPdATP) (EC 2.7.4.8), encoded by 0000000.0.peg.907 [g151].
- proton + Orotidine 5'-phosphate -> carbon dioxide + UMP in the cytosol. orotidine-5'-phosphate decarboxylase (EC 4.1.1.23), encoded by 548480.3.peg.1118 [g334] or 548480.3.peg.906 [g335].
- 5-amino-1-(5-phospho-D-ribosyl)imidazole-4-carboxylate + L-aspartate(1-) + ATP -> (S)-2-[5-Amino-1-(5-phospho-D-ribosyl)imidazole-4-carboxamido]succinate + ADP + proton + hydrogenphosphate in the cytosol. phosphoribosylaminoimidazolesuccinocarboxamide synthase (EC 6.3.2.6), encoded by 548480.3.peg.183 [g376].
- alpha-D-Ribose 5-phosphate + uracil <-> Water + Pseudouridine 5-phosphate in the cytosol. yUMP synthetase (EC 4.2.1.70), encoded by (0000000.0.peg.1187 [g459] and 0000000.0.peg.257 [g460] and 0000000.0.peg.962 [g461]) or (0000000.0.peg.616 [g462] and 0000000.0.peg.626 [g463]).